One subsystem of KBase model GCF_000009605.1, a genome-scale metabolic model of Buchnera aphidicola str. APS (Acyrthosiphon pisum): 9 reactions and 6 genes.
The model file names no subsystems; reactions are grouped by the subsystem or pathway that their identifiers have in BiGG, VMH, KEGG or MetaCyc, so a group may be only a fragment of its pathway.

1. L-glutamate 5-semialdehyde dehydratase (spontaneous)
   L-Glutamate5-semialdehyde → H2O + H+ + 1-Pyrroline-5-carboxylate  (cytosol)
   KEGG R03314

2. L-Proline:NADP+ 5-oxidoreductase, EC 1.5.1.2
   NADPH + 2 H+ + 1-Pyrroline-5-carboxylate → NADP + L-Proline  (cytosol)
   KEGG R01251

3. N2-Acetyl-L-ornithine:2-oxoglutarate aminotransferase, EC 2.6.1.11
   2-Oxoglutarate + N-Acetylornithine ⇌ L-Glutamate + 2-Acetamido-5-oxopentanoate  (cytosol)
   Genes: BU534
   KEGG R02283

4. Acetyl-CoA:L-glutamate N-acetyltransferase, EC 2.3.1.1
   Acetyl-CoA + L-Glutamate → CoA + H+ + N-Acetyl-L-glutamate  (cytosol)
   Genes: BU456
   KEGG R00259

5. ATP:N-acetyl-L-glutamate 5-phosphotransferase, EC 2.7.2.8
   ATP + N-Acetyl-L-glutamate ⇌ ADP + n-acetylglutamyl-phosphate  (cytosol)
   Genes: BU049
   KEGG R02649

6. N-acetyl-L-glutamate-5-semialdehyde:NADP+ 5-oxidoreductase (phosphrylating), EC 1.2.1.38
   NADPH + H+ + n-acetylglutamyl-phosphate → NADP + Phosphate + 2-Acetamido-5-oxopentanoate  (cytosol)
   Genes: BU048
   KEGG R03443

7. N2-Acetyl-L-ornithine amidohydrolase, EC 3.5.1.14, 3.5.1.16
   H2O + N-Acetylornithine ⇌ Acetate + Ornithine  (cytosol)
   Genes: BU047
   KEGG R00669

8. Carbamoyl-phosphate:L-ornithine carbamoyltransferase, EC 2.1.3.3
   Ornithine + Carbamoylphosphate → Phosphate + H+ + Citrulline  (cytosol)
   Genes: BU368
   KEGG R01398

9. L-ornithine carboxy-lyase (putrescine-forming), EC 4.1.1.17
   Ornithine + H+ → CO2 + Putrescine  (cytosol)
   KEGG R00670

Genes: BU456, BU534, BU049, BU047, BU048, BU368

Subsystem: Arginine and proline metabolism